# Phenylalanine metabolism - Afipia carboxidovorans OM5 (Mississippi)
KEGG pathway oca00360
Organism: Afipia carboxidovorans OM5 (Mississippi) (Prokaryotes > Bacteria > Alphaproteobacteria > Afipia)
Genes are placed on KEGG's reference pathway by orthology. The organism may not use every step.
Class: Metabolism > Amino acid metabolism

[Reactions]
(3S)-3-Hydroxyadipyl-CoA => 3-Oxoadipyl-CoA. (3S)-3-Hydroxyadipyl-CoA + NAD+ <=> 3-Oxoadipyl-CoA + NADH + H+ (R06941, EC 1.1.1.157). Catalysed by 3-hydroxybutyryl-CoA dehydrogenase: OCAR_4755.
Phenylpyruvate <=> L-Phenylalanine. L-Phenylalanine + 2-Oxoglutarate <=> Phenylpyruvate + L-Glutamate (R00694, EC 2.6.1.1, 2.6.1.9). Catalysed by aspartate aminotransferase: OCAR_7173; histidinol-phosphate aminotransferase: hisC (OCAR_4773).
D-Phenylalanine <=> Phenylpyruvate. D-Phenylalanine + 2-Oxoglutarate <=> Phenylpyruvate + D-Glutamate (R01582, EC 2.6.1.21). Catalysed by D-alanine transaminase: OCAR_6099.
2-Phenylacetamide => Phenylacetic acid. 2-Phenylacetamide + H2O <=> Phenylacetic acid + Ammonia (R02540, EC 3.5.1.4). Catalysed by amidase: OCAR_4104.
Phenethylamine <=> Phenylacetaldehyde. Phenethylamine + Oxygen + H2O <=> Phenylacetaldehyde + Ammonia + Hydrogen peroxide (R02613, EC 1.4.3.4). Catalysed by monoamine oxidase: OCAR_4306.

[Compounds on the reference map, across all species]
Pyruvate; Acetyl-CoA; Succinate; L-Phenylalanine; L-Tyrosine; Acetaldehyde; Succinyl-CoA; Fumarate; Phenylpyruvate; trans-Cinnamate; Benzoyl-CoA; Phenylacetyl-CoA; 2-Hydroxy-2,4-pentadienoate; Phenylacetaldehyde; 4-Hydroxyphenylacetate; 3-(2-Hydroxyphenyl)propanoate; trans-2-Hydroxycinnamate; alpha-Oxo-benzeneacetic acid; 3-Oxoadipyl-CoA; D-Phenylalanine; 2-Phenylacetamide; 2-Hydroxy-3-phenylpropenoate; N-Acetyl-L-phenylalanine; 4-Hydroxy-2-oxopentanoate; 3-(2,3-Dihydroxyphenyl)propanoate; Phenylacetylglutamine; 2-Hydroxy-6-oxonona-2,4-diene-1,9-dioate; Phenethylamine; 3-Hydroxyphenylacetate; Phenylacetylglycine; Phenyllactate; Phenylpropanoate; 2-Hydroxyphenylacetate; Phenylethyl alcohol; 2,6-Dihydroxyphenylacetate; Phenylacetic acid; 3-(3-Hydroxyphenyl)propanoic acid; cis-3-(Carboxy-ethyl)-3,5-cyclo-hexadiene-1,2-diol; trans-3-Hydroxycinnamate; cis-3-(3-Carboxyethenyl)-3,5-cyclohexadiene-1,2-diol; trans-2,3-Dihydroxycinnamate; 2-Hydroxy-6-ketononatrienedioate; 5-Carboxy-2-pentenoyl-CoA; (3S)-3-Hydroxyadipyl-CoA; Phenylglyoxylyl-CoA; 3-Oxo-5,6-dehydrosuberyl-CoA; 3-Oxo-5,6-dehydrosuberyl-CoA semialdehyde; 2-Oxepin-2(3H)-ylideneacetyl-CoA; 2-(1,2-Epoxy-1,2-dihydrophenyl)acetyl-CoA; Polyporic acid

[Related pathways]
Glycolysis / Gluconeogenesis; Citrate cycle (TCA cycle); Tyrosine metabolism; Benzoate degradation; Phenylalanine, tyrosine and tryptophan biosynthesis; Styrene degradation
